Model Exported from COBRA Toolbox (Ampholyt/ppa-yli-comparison): Unnamed group
Organism: Yarrowia lipolytica CLIB122
5 reactions.

1. erythroseS
   ADP + D Erythrose 4 phosphate <-> ATP + erythrose  (cytoplasm)

2. erythritolS
   H + Nicotinamide adenine dinucleotide reduced + erythrose <-> NAD+ + erythritol  (cytoplasm)

3. erythritolT
   erythritol [cytoplasm] <-> erythritol [extracellular]

Boundary reactions, extracellular, leaves the system: erythritol.

Boundary reactions, cytoplasm, leaves the system: Biomass: total.